AGORA2 Clostridium bolteae 90A5: Tryptophan metabolism
Organism: Clostridium bolteae 90A5
13 reactions and 17 genes.

1. Acetyl Coenzyme A C-Acetyltransferase (ACACT1r), EC 2.3.1.9
   2 Acetyl-CoA <=> Acetoacetyl-CoA + CoA  (cytosol)
   Genes: (WP_002565501.1 or HMPREF1095_RS04770 or HMPREF1095_RS22655 or HMPREF1095_RS00870 or WP_002565200.1) or (HMPREF1095_RS04770 or HMPREF1095_RS22655 or HMPREF1095_RS00870)

2. 2-Aminomuconate Reductase (AMCOXO), EC 1.5.1.-
   2-aminomuconate(2-) + H2O + H+ + NADPH => 2-oxoadipate(2-) + NADP+ + Ammonium  (cytosol)
   Genes: WP_002567473.1

3. anthranilate synthase (ANS), EC 4.1.3.27
   chorismate + L-glutamine => anthranilate + L-glutamate + H+ + Pyruvate  (cytosol)
   Genes: HMPREF1095_RS23745 and HMPREF1095_RS23740

4. anthranilate phosphoribosyltransferase (ANPRT), EC 2.4.2.18
   anthranilate + 5-Phospho-alpha-D-ribose 1-diphosphate => Diphosphate + N-(5-Phospho-D-ribosyl)anthranilate  (cytosol)
   Genes: WP_002566225.1 or HMPREF1095_RS23750

5. phosphoribosylanthranilate isomerase (PRAI), EC 5.3.1.24
   N-(5-Phospho-D-ribosyl)anthranilate <=> 1-(2-Carboxyphenylamino)-1-deoxy-D-ribulose 5-phosphate  (cytosol)
   Genes: HMPREF1095_RS23760

6. indole-3-glycerol-phosphate synthase (IGPS), EC 4.1.1.48
   1-(2-Carboxyphenylamino)-1-deoxy-D-ribulose 5-phosphate + H+ => C-(3-Indolyl)-glycerol 3-phosphate + CO2 + H2O  (cytosol)
   Genes: HMPREF1095_RS23755

7. tryptophan synthase (indoleglycerol phosphate) (TRPS1), EC 4.2.1.20
   C-(3-Indolyl)-glycerol 3-phosphate + L-serine => Glyceraldehyde 3-phosphate + H2O + L-tryptophan  (cytosol)
   Genes: HMPREF1095_RS23765 and HMPREF1095_RS23770

8. (1S,2R)-1-C-(indol-3-yl)glycerol 3-phosphate (TRPS3r), EC 4.2.1.20
   C-(3-Indolyl)-glycerol 3-phosphate <=> Glyceraldehyde 3-phosphate + Indole  (cytosol)
   Genes: HMPREF1095_RS23770 and HMPREF1095_RS23765

9. tryptophan synthase (indole) (TRPS2), EC 4.2.1.122, 4.2.1.20
   Indole + L-serine => H2O + L-tryptophan  (cytosol)
   Genes: HMPREF1095_RS23765 and HMPREF1095_RS23770

10. anthranilate synthase 2 (ANS2), EC 4.1.3.27
   chorismate + Ammonium => anthranilate + H2O + H+ + Pyruvate  (cytosol)
   Genes: HMPREF1095_RS23740 and HMPREF1095_RS23745

11. 5-(2-Formylethyl)-4,6-dihydroxypicolinate: NADP+ Oxidoreductase (FEDHPNTOR)
   5-(beta-Formylethyl)-4,6-dihydroxypicolinate + H2O + NADP+ <=> 5-(beta-Carboxyethyl)-4,6-dihydroxypicolinate + 2 H+ + NADPH  (cytosol)
   Genes: HMPREF1095_RS09310 or WP_002564361.1

12. 5-(2-Formylethyl)-4,6-dihydroxypicolinate: NAD+ Oxidoreductase (FEDHPOR)
   5-(beta-Formylethyl)-4,6-dihydroxypicolinate + H2O + NAD+ <=> 5-(beta-Carboxyethyl)-4,6-dihydroxypicolinate + 2 H+ + NADH  (cytosol)
   Genes: HMPREF1095_RS09310 or WP_002564361.1

13. Picolinic Acid Decarboxylase (PCLAD), EC 4.1.1.45
   cis,cis-2-amino-3-(3-oxoprop-1-enyl)but-2-enedioate + H+ => 2-aminomuconate 6-semialdehyde(1-) + CO2  (cytosol)
   Genes: WP_038282016.1